Arnold2014_WT_Cntl_Loopless_100140 (HAHerrmann/FluxSamplingCol0Fum2): sulfur assimilation
Organism: Arabidopsis thaliana
4 reactions and 11 genes.

reaction | equation | compartment | EC | gene rule | PMID
ATP sulfurylase | ATP + Sulfate → Diphosphate, Pyrophosphate + Adenosine 5-phosphosulfate | chloroplast | 2.7.7.4 | 4*(APS1 [AT3G22890] or APS2 [AT1G19920] or APS3 [AT4G14680] or APS4 [AT5G43780]) | - Closed in the default model.
APS reductase | 2 Glutathione + Adenosine 5-phosphosulfate → H+, proton + Sulfite + Glutathione disulfide + Adenosine 5-phosphate | chloroplast | 1.8.4.9 | APR1 [AT4G04610] or APR2 [AT1G62180] or APR3 [AT4G21990] | - Closed in the default model.
GSSG reductase | H+, proton + Glutathione disulfide + NADPH → NADP+ + 2 Glutathione | chloroplast | 1.8.1.7 | 2*(GR [AT3G54660]) | - Closed in the default model.
SO3 reductase | Sulfite + 7 H+, proton + 3 Reduced ferredoxin → 3 H2O, water + Hydrogen sulfide + 3 Oxidized ferredoxin | chloroplast | 1.8.7.1 | SIR [AT5G04590] | - Closed in the default model.

Genes: 4*, APS1, APS2, APS3, APS4, APR1, APR2, APR3, 2*, GR, SIR